553190.4 (emmamglass/Gardnerella_Pangenome): Valine, leucine and isoleucine biosynthesis
Organism: Gardnerella vaginalis 409-05
3 reactions and 3 genes.
The model file names no subsystems; reactions are grouped by the subsystem or pathway that their identifiers have in BiGG, VMH, KEGG or MetaCyc, so a group may be only a fragment of its pathway.
Identifiers like gva:HMPREF0424_0819 are KEGG genes, often of other species, which seem to stand in for this genome's matching genes.

1. Valine--Pyruvate Aminotransferase (rxn29946_c), EC 2.6.1.66
   L-Valine + Pyruvate <=> 3-Methyl-2-oxobutanoate + L-Alanine  (cytosol)
   Genes: gva:HMPREF0424_0819 or gva:HMPREF0424_1311

2. Acetolactate Synthase (rxn27667_c), EC 2.2.1.6
   Pyruvate + H+ + 2-Oxobutyrate <=> CO2 + 2-Aceto-2-hydroxybutanoate  (cytosol)
   Genes: gva:HMPREF0424_1043

3. (S)-2-acetolactate pyruvate-lyase (carboxylating) (rxn30334_c), EC 2.2.1.6, 4.1.3.18
   2 Pyruvate + H+ => CO2 + (2S)-2-hydroxy-2-methyl-3-oxobutanoate  (cytosol)
   Genes: gva:HMPREF0424_1043

Genes: gva:HMPREF0424_0819, gva:HMPREF0424_1311, gva:HMPREF0424_1043